Pathway: Viral life cycle - HIV-1 - Sphingopyxis sp. FD7
KEGG pathway spfd03250
Organism: Sphingopyxis sp. FD7 (Prokaryotes > Bacteria > Alphaproteobacteria > Sphingopyxis)
Projected from a reference pathway through KEGG orthologs, so not all of it need apply to this organism.
Only part of this genome's gene assignments is listed here.
Class: Genetic Information Processing > Information processing in viruses

Genes:
SPYCA_0878: peptidyl-prolyl cis-trans isomerase A (cyclophilin A) [K03767; EC 5.2.1.8]
